Model Exported from COBRA Toolbox (emilpaulitz/PCM): MetaCyc:NAD salvage (plants)
Organism: Arabidopsis thaliana
5 reactions and 36 genes.

1. NAD+ phosphohydrolase, EC 3.6.1.22, 3.6.1.9
   H2O, water + NAD+ => Adenosine 5-monophosphate + 2 H+, proton + Nicotinamide D-ribonucleotide  (chloroplast)
   Genes: NUDX19 [At5g20070]
   Note: Imported from aragem model, gpr from Uniprot

2. nicotinamide amidohydrolase, EC 3.5.1.19
   H2O, water + H+, proton + Nicotinamide => Ammonia + Nicotinate  (chloroplast)
   Genes: GRMZM2G022192_T01.CDS or GRMZM5G819320_T01.CDS or GRMZM2G022192_T03.CDS or GRMZM5G819320_T02.CDS or GRMZM2G022192_T02.CDS or GRMZM2G443495_T02.CDS or GRMZM2G053466_T07.CDS or GRMZM2G169087_T01.CDS or GRMZM2G117614_T01.CDS or GRMZM2G053466_T08.CDS or GRMZM2G117614_T04.CDS or GRMZM2G111309_T01.CDS or GRMZM2G053466_T04.CDS or GRMZM2G443495_T04.CDS or GRMZM2G443495_T05.CDS or GRMZM2G159542_T02.CDS or GRMZM2G117614_T03.CDS or GRMZM2G443495_T01.CDS or GRMZM2G053466_T03.CDS or GRMZM2G159542_T01.CDS or GRMZM2G053466_T01.CDS or GRMZM2G053466_T02.CDS or GRMZM2G103825_T01.CDS or GRMZM2G023023_T01.CDS or GRMZM2G053466_T06.CDS or GRMZM2G443495_T03.CDS or GRMZM2G117614_T02.CDS or GRMZM2G053466_T05.CDS
   Note: Evidence and GPR from Uniprot or BRENDA

3. 5-phospho-alpha-D-ribose 1-diphosphate:nicotinate ligase (ADP, diphosphate-forming), EC 6.3.4.21
   H2O, water + Adenosine 5-triphosphate + 5-Phosphoribosyl 1-pyrophosphate + Nicotinate => Adenosine 5-diphosphate + Orthophosphate + Diphosphate, Pyrophosphate + H+, proton + Nicotinic acid ribonucleotide  (chloroplast)
   Genes: Potri.007G045400 or Potri.005G139800
   Note: Evidence and GPR from Uniprot or BRENDA

4. ATP:nicotinamide-nucleotide adenylyltransferase, EC 2.7.7.1, 2.7.7.18
   Adenosine 5-triphosphate + H+, proton + Nicotinic acid ribonucleotide => Diphosphate, Pyrophosphate + Deamino-NAD+  (chloroplast)
   Genes: Potri.005G032300 or Potri.013G021900 or Potri.T047200
   Note: Evidence and GPR from Uniprot or BRENDA

5. deamido-NAD+:L-glutamine amido-ligase (AMP-forming), EC 6.3.5.1
   H2O, water + Adenosine 5-triphosphate + Glutamine + Deamino-NAD+ => NAD+ + Diphosphate, Pyrophosphate + Adenosine 5-monophosphate + Glutamate + H+, proton  (chloroplast)
   Genes: Potri.003G143700 or Potri.001G087400
   Note: Evidence and GPR from Uniprot or BRENDA

Genes: NUDX19, GRMZM2G022192_T01.CDS, GRMZM5G819320_T01.CDS, GRMZM2G022192_T03.CDS, GRMZM5G819320_T02.CDS, GRMZM2G022192_T02.CDS, GRMZM2G443495_T02.CDS, GRMZM2G053466_T07.CDS, GRMZM2G169087_T01.CDS, GRMZM2G117614_T01.CDS, GRMZM2G053466_T08.CDS, GRMZM2G117614_T04.CDS, GRMZM2G111309_T01.CDS, GRMZM2G053466_T04.CDS, GRMZM2G443495_T04.CDS, GRMZM2G443495_T05.CDS, GRMZM2G159542_T02.CDS, GRMZM2G117614_T03.CDS, GRMZM2G443495_T01.CDS, GRMZM2G053466_T03.CDS, GRMZM2G159542_T01.CDS, GRMZM2G053466_T01.CDS, GRMZM2G053466_T02.CDS, GRMZM2G103825_T01.CDS, GRMZM2G023023_T01.CDS, GRMZM2G053466_T06.CDS, GRMZM2G443495_T03.CDS, GRMZM2G117614_T02.CDS, GRMZM2G053466_T05.CDS, Potri.003G143700, Potri.001G087400, Potri.007G045400, Potri.005G139800, Potri.005G032300, Potri.013G021900, Potri.T047200